Reactions with no subsystem in Lactobacillus casei W56
Subsystem of AGORA2 Lactobacillus casei W56, a genome-scale metabolic model of Lactobacillus casei W56, version 2.01. It holds 1 reaction.

1. bio1
   0.0030965 10-Formyltetrahydrofolate + 0.0030965 2-Demethylmenaquinone 8 + 0.0030965 5-Methyltetrahydrofolate + 0.0030965 acyl carrier protein + 0.025011 Peptidoglycan polymer (n subunits) + 0.0030965 Adenosylcobalamin + 0.42793 L-alanine + 0.0030965 S-Adenosyl-L-methionine + 0.2467 L-arginine + 0.20083 L-asparagine + 0.20083 L-aspartate + 40.1102 ATP + 0.0030965 calcium(2+) + 0.0030965 Chloride + 0.010648 cardiolipin (tetraoctadecanoyl, n-C18:0) + 0.010648 cardiolipin (14-methyl-hexadecanoyl, anteiso-C17) + 0.010648 cardiolipin (15-methyl-hexadecanoyl, iso-C17) + 0.0030965 CoA + 0.0030965 Co2+ + 0.084104 CTP + 0.0030965 Cu2+ + 0.076147 L-cysteine + 0.017207 dATP + 0.014836 dCTP + 0.014836 dGTP + DNA replication + 0.017207 dTTP + 0.0030965 FAD + 0.0030965 Fe2+ + 0.0030965 Fe3+ + 0.21909 L-glutamine + 0.21909 L-glutamate + 0.50987 Glycine + 0.001806 glycerol teichoic acid (n=45), linked, unsubstituted + 0.001806 glycerol teichoic acid (n=45), linked, D-ala substituted + 0.001806 glycerol teichoic acid (n=45), linked, glucose substituted + 0.0030965 Reduced glutathione + 0.13541 GTP + 35.5403 H2O + 0.079264 L-histidine + 0.2418 L-isoleucine + 0.0030965 potassium + 0.37539 L-leucine + 0.28544 L-lysine + 0.1278 L-methionine + 0.0030965 magnesium + 0.0030965 Mn2+ + 0.0030965 Menaquinone 8 + 0.0030965 NAD+ + 0.0030965 NADP+ + 0.010648 phosphatidylethanolamine (dioctadecanoyl, n-C18:0) + 0.010648 Phosphatidylethanolamine (14-methyl-hexadecanoyl, anteiso-C17) + 0.010648 Phosphatidylethanolamine (15-methyl-hexadecanoyl, iso-C17) + 0.010648 Phosphatidylglycerol (dioctadecanoyl, n-C18:0) + 0.010648 Phosphatidylglycerol (14-methyl-hexadecanoyl, anteiso-C17) + 0.010648 Phosphatidylglycerol (15-methyl-hexadecanoyl, iso-C17) + 0.15452 L-phenylalanine + 0.0030965 Protoheme + 0.18435 L-proline + Protein biosynthesis + 0.0030965 Putrescine + 0.0030965 Pyridoxal 5-phosphate + 0.0030965 Ubiquinone-8 + 0.0030965 Riboflavin + RNA transcription + 0.17946 L-serine + 0.0030965 Siroheme + 0.0030965 sulfate + 0.0030965 Spermidine + 0.001885 minor teichoic acid (acetylgalactosamine glucose phosphate, n=30) + 0.001806 teichuronic acid (GlcA + GalNac, 45 repeating unit) + 0.0030965 5,6,7,8-Tetrahydrofolate + 0.0030965 Thiamine diphosphate + 0.21107 L-threonine + 0.047202 L-tryptophan + 0.12068 L-tyrosine + 0.025011 Undecaprenyl diphosphate + 0.001806 UDP-D-glucuronate + 0.090832 UTP + 0.35223 L-valine + 0.0030965 Zinc -> 0.025011 Peptidoglycan polymer (n-1 subunits) + 40 ADP + 0.0030965 apoprotein + Produced biomass + 0.0030965 Cobinamide + 0.0030965 5,6-Dimethylbenzimidazole + 40 H+ + 39.9969 phosphate + 0.4846 Diphosphate  (cytoplasm)